One subsystem of AGORA2 Lactobacillus curvatus ERR2221163, a genome-scale metabolic model of Lactobacillus curvatus ERR2221163, version 2.01: 3 reactions and 2 genes.
Reactions are grouped by the subsystem they have in other AGORA2 strains.

1. Myo-Inositol 1-Phosphatase, EC 3.1.3.25
   Water + 1D-myo-inositol 1-phosphate(2-) → myo-inositol + hydrogenphosphate  (cytoplasm)
   Genes: ERR2221163.contigs.RAST.CDS.1178 or ERR2221163.contigs.RAST.CDS.435

2. Myo-Inositol 3-Phosphatase, EC 3.1.3.25
   Water + 1D-myo-inositol 3-phosphate(2-) → myo-inositol + hydrogenphosphate  (cytoplasm)
   Genes: ERR2221163.contigs.RAST.CDS.435 or ERR2221163.contigs.RAST.CDS.1178

3. Myo-Inositol 4-Phosphatase, EC 3.1.3.25
   Water + 1D-myo-inositol 4-phosphate(2-) → myo-inositol + hydrogenphosphate  (cytoplasm)
   Genes: ERR2221163.contigs.RAST.CDS.1178 or ERR2221163.contigs.RAST.CDS.435

Subsystem: Inositol phosphate metabolism